One subsystem of 214856.0 (lanl/friendlyNets), a genome-scale metabolic model of Alistipes finegoldii: 6 reactions and 5 genes.
The model file names no subsystems; reactions are grouped by the subsystem or pathway that their identifiers have in BiGG, VMH, KEGG or MetaCyc, so a group may be only a fragment of its pathway.

1. UDP-N-acetylmuramoyl-L-alanyl-D-glutamyl-L-lysine:alanyl-D-alanine, EC 6.3.2.10
   Ala-Ala + UDP-N-acetylmuramoyl-L-alanyl-gamma-D-glutamyl-L-lysine + ATP => ADP + Phosphate + H+ + UDPMurAc(oyl-L-Ala-D-gamma-Glu-L-Lys-D-Ala-D-Ala)  (cytosol)
   Genes: BDF65154.1 or BDF63040.1

2. UDPMurAc(oyl-L-Ala-D-gamma-Glu-L-Lys-D-Ala-D-Ala):undecaprenyl-phosphate phospho-N-acetylmuramoyl-pentapeptide-transferase, EC 2.7.8.13
   Undecaprenylphosphate + UDPMurAc(oyl-L-Ala-D-gamma-Glu-L-Lys-D-Ala-D-Ala) <=> MurAc(oyl-L-Ala-D-gamma-Glu-L-Lys-D-Ala-D-Ala)-diphospho- undecaprenol + UMP  (cytosol)
   Genes: BDF64031.1

3. UDP-N-acetylmuramoyl-L-alanyl-gamma-D-glutamyl-meso-2,6-diaminopimeloyl-D-alanyl-D-alanine:undecaprenyl-phosphate phospho-N-acetylmuramoyl-pentapeptide-transferase, EC 2.7.8.13
   UDP-N-acetylmuramoyl-L-alanyl-D-glutamyl-6-carboxy-L-lysyl-D-alanyl- D-alanine + Undecaprenylphosphate <=> UMP + Undecaprenyl-diphospho-N-acetylmuramoyl-L-alanyl-D-glutamyl-meso-2-6-diaminopimeloyl-D-alanyl-D-alanine  (cytosol)
   Genes: BDF64031.1

4. UDP-N-acetyl-D-glucosamine:undecaprenyl-diphospho-N-acetylmuramoyl-L-alanyl-gamma-D-glutamyl-meso-2,6-diaminopimeloyl-D-alanyl-D-alanine 4-beta-N-acetylglucosaminlytransferase, EC 2.4.1.227
   UDP-N-acetylglucosamine + Undecaprenyl-diphospho-N-acetylmuramoyl-L-alanyl-D-glutamyl-meso-2-6-diaminopimeloyl-D-alanyl-D-alanine <=> Undecaprenyl-diphospho-N-acetylmuramoyl--N-acetylglucosamine-L-ala-D-glu-meso-2-6-diaminopimeloyl-D-ala-D-ala + UDP  (cytosol)
   Genes: BDF63841.1

5. UDP-N-acetyl-D-glucosamine:N-acetyl-alpha-D-muramyl(oyl-L-Ala-gamma-D-Glu-L-Lys-D-Ala-D-Ala)-diphosphoundecaprenol 4-beta-N-acetylglucosaminlytransferase, EC 2.4.1.227
   UDP-N-acetylglucosamine + MurAc(oyl-L-Ala-D-gamma-Glu-L-Lys-D-Ala-D-Ala)-diphospho- undecaprenol <=> Undecaprenyl-diphospho-N-acetylmuramoyl-(N-acetylglucosamine)-L-alanyl-gamma-D-glutamyl-L-lysyl-D-alanyl-D-alanine + UDP  (cytosol)
   Genes: BDF63841.1

6. Undecaprenyl-diphosphate phosphohydrolase, EC 3.6.1.27
   H2O + Bactoprenyl diphosphate => Phosphate + 2 H+ + Undecaprenylphosphate  (cytosol)
   Genes: BDF63826.1

Subsystem: Peptidoglycan biosynthesis